Organism: Saccharomyces cerevisiae S288C
Source: YMDB

Reactions of these enzymes among the pathway's metabolites
1. PA(12:0/12:0) + Hydrogen Ion + Cytidine triphosphate => Pyrophosphate + CDP-DG(12:0/12:0); enzyme: Phosphatidate cytidylyltransferase (CDS1), Phosphatidate cytidylyltransferase, mitochondrial (TAM41)
2. CDP-DG(12:0/12:0) + Glycerol 3-phosphate => PGP(12:0/12:0) + Hydrogen Ion + Cytidine monophosphate; enzyme: CDP-diacylglycerol--glycerol-3-phosphate 3-phosphatidyltransferase (PGS1)
3. PGP(12:0/12:0) + Water => Phosphate + PG(12:0/12:0); enzyme: Phosphatidylglycerophosphatase GEP4, mitochondrial (GEP4)
4. PG(12:0/12:0) + CDP-DG(16:0/16:0) => Cytidine monophosphate + Hydrogen Ion + CL(12:0/12:0/18:0/22:1(11Z)); enzyme: Cardiolipin synthase (CRD1)
5. CL(12:0/12:0/18:0/22:1(11Z)) => 1-MLCL(0:0/12:0/12:0/18:0); enzyme: Cld1p (N1P9W4)
6. 2-MLCL(12:0/12:0/18:0/0:0) => CL(12:0/12:0/18:0/22:1(11Z)); enzyme: Taz1p (N1NWI7)

Proteins
Probable 1-acyl-sn-glycerol-3-phosphate acyltransferase (SLC1, YDL052C, P33333); Glycerol-3-phosphate O-acyltransferase 1 (GPT1, YBL011W, P32784); Glycerol-3-phosphate O-acyltransferase 2 (GPT2, YKR067W, P36148); Lysophospholipid acyltransferase (ALE1, YOR175C, Q08548); CDP-diacylglycerol--glycerol-3-phosphate 3-phosphatidyltransferase (PGS1, YCL004W, P25578); Phosphatidate cytidylyltransferase (CDS1, YBR029C, P38221); Cardiolipin synthase (CRD1, YDL142C, Q07560); Lipase 5 (TGL5, YOR081C, Q12043); Lipase 4 (TGL4, YKR089C, P36165); Phosphatidylglycerophosphatase GEP4, mitochondrial (GEP4, YHR100C, P38812); Taz1p (N1NWI7); Cld1p (N1P9W4); Mitochondrial distribution and morphology protein 35 (MDM35, YKL053C-A, O60200); Mitochondrial distribution and morphology protein 10 (MDM10, YAL010C, P18409); Maintenance of mitochondrial morphology protein 1 (MMM1, YLL006W, P41800); Mitochondrial distribution and morphology protein 34 (MDM34, YGL219C, P53083); Phosphatidate cytidylyltransferase, mitochondrial (TAM41, YGR046W, P53230); Protein UPS1, mitochondrial (UPS1, YLR193C, Q05776); Lysophosphatidic acid:oleoyl-CoA acyltransferase 1 (LOA1, YPR139C, Q06508); Mitochondrial distribution and morphology protein 12 (MDM12, YOL009C, Q92328)

Metabolites
Coenzyme A; Glycerol 3-phosphate; Pyrophosphate; LPA(16:0/0:0); Cytidine triphosphate; Palmityl-CoA; Dihydroxyacetone phosphate; Cytidine monophosphate; NADPH; NADP; hexadec-2-enoyl-CoA; palmitoyl-CoA; hydron; water; phosphate; PA(16:0/16:1(9Z)); CL(12:0/12:0/18:0/22:1(11Z)); 1-MLCL(0:0/12:0/12:0/18:0); 2-MLCL(12:0/12:0/18:0/0:0); CDP-DG(12:0/12:0); CDP-DG(16:0/16:0); PA(12:0/12:0); PG(12:0/12:0); Glycerone phosphate; PGP(12:0/12:0)

Pathway: Cardiolipin Biosynthesis CL(12:0/12:0/18:0/22:1(11Z)) (PW006008)